One subsystem of AGORA2 Lactobacillus johnsonii FI9785, a genome-scale metabolic model of Lactobacillus johnsonii FI9785, version 2.01: 4 reactions and 6 genes.
Reactions are grouped by the subsystem they have in other AGORA2 strains.

- Nicotinamide adenine dinucleotide + All-trans-Retinol ⇌ proton + Nicotinamide adenine dinucleotide - reduced + All-trans-Retinal in the cytoplasm. Retinol Dehydrogenase (All-Trans) (EC 1.1.1.1, 1.1.1.105), encoded by FI9785_RS07120 or FI9785_RS04805 or WP_012846230.1.
- All-trans-Retinol ⇌ 11-cis-retinol in the cytoplasm. Retinol Isomerase (11-Cis) (EC 5.2.1.7), encoded by WP_012846434.1.
- Palmitoyl-CoA (n-C16:0CoA) + 11-cis-retinol ⇌ 11-Cis-Retinyl-Palmitate + Coenzyme A in the cytoplasm. Long-Chain-Alcohol O-Fatty-Acyltransferase (EC 2.3.1.75, 2.3.1.76, 2.3.1.135), encoded by WP_012846427.1 or FI9785_RS06010.
- Acyl coenzyme A + All-trans-Retinol ⇌ Retinyl Ester + Coenzyme A + proton in the cytoplasm. Acyl-CoA:retinol O-acyltransferase, encoded by WP_012846427.1 or FI9785_RS06010.

Genes: WP_012846427.1, FI9785_RS06010, FI9785_RS07120, FI9785_RS04805, WP_012846230.1, WP_012846434.1

Subsystem: Vitamin A metabolism